Core_model_1_0_0_alpha (Toepfer-Lab/C3-C4_spectrum), a genome-scale metabolic model of an organism or community that the file does not name: subsystems with one or two reactions (part 1 of 2)

CDP-diacylglycerolbiosynthesisII
1. 1-ACYLGLYCEROL-3-P-ACYLTRANSFER-RXN:1-acylglycerol-3-phosphate O-acyltransferase, EC 2.3.1.51
   ACYL-SN-GLYCEROL-3P + Palmitoyl_ACPs → L-PHOSPHATIDATE + ACP  (plastid)

CDP-diacylglycerol biosynthesis II
1. 1-ACYLGLYCEROL-3-P-ACYLTRANSFER-RXN:1-acylglycerol-3-phosphate O-acyltransferase, EC 2.3.1.51
   ACYL-SN-GLYCEROL-3P + Palmitoyl_ACPs → L-PHOSPHATIDATE + ACP  (plastid)
2. GLYC3PDEHYDROGBIOSYN-RXN:Glycerol-3-phosphate dehydrogenase (NAD(P)+), EC 1.1.1.94
   H+ + NADH + DIHYDROXY-ACETONE-PHOSPHATE → NAD + GLYCEROL-3P  (cytoplasm)

gluconeogenesis
1. MALIC-NAD-RXN:Malate dehydrogenase (oxaloacetate decarboxylating), EC 1.1.1.38
   L-Malate + NAD → CARBON-DIOXIDE + Pyruvate + NADH  (mitochondrion)

purinedegradationIII(anaerobic), purinedegradationII(anaerobic), formateoxidationtoCOless_thansubgreater_than2less_than/subgreater_than
1. 1.2.1.2-RXN:NIL
   NAD + Formate → CARBON-DIOXIDE + NADH  (mitochondrion)
2. 1.2.1.2-RXN:NIL
   NAD + Formate → CARBON-DIOXIDE + NADH  (plastid)

glycolysisIV(plantcytosol)
1. 1.2.1.9-RXN:Glyceraldehyde-3-phosphate dehydrogenase (NADP+)
   NADP + H2O + Glyceraldehyde3-phosphate → 2 H+ + 3-Phosphoglycerate + NADPH  (cytoplasm)
2. 2.7.1.90-RXN:Diphosphate--fructose-6-phosphate 1-phosphotransferase
   FRUCTOSE-6P + PPi ⇌ H+ + FRUCTOSE-16-DIPHOSPHATE + Pi  (cytoplasm)

formylTHFbiosynthesisI, formylTHFbiosynthesisII, folatetransformations
1. 1.5.1.20-RXN:Methylenetetrahydrofolate reductase (NADPH)
   H+ + NADH + METHYLENE-THF → 5-METHYL-THF + NAD  (cytoplasm)

sulfatereductionII(assimilatory)
1. 1.8.4.9-RXN:Adenylyl-sulfate reductase (glutathione)
   2 GSH + APS → OXIDIZED-GLUTATHIONE + 2 H+ + Sulfite + AMP  (plastid)
2. SULFITE-REDUCTASE-FERREDOXIN-RXN:Sulfite reductase (ferredoxin), EC 1.8.7.1
   6 Reduced_ferredoxins + Sulfite + 8 H+ → 3 H2O + 6 Oxidized_ferredoxins + H2S  (plastid)

TCAcyclevariationIII(eukaryotic)
1. ISOCITRATE-DEHYDROGENASE-NAD+-RXN:Isocitrate dehydrogenase (NAD+), EC 1.1.1.41
   THREO-DS-ISO-CITRATE + NAD → CARBON-DIOXIDE + 2-KETOGLUTARATE + NADH  (mitochondrion)
2. 2OXOGLUTARATEDEH-RXN:NIL
   CO-A + 2-KETOGLUTARATE + NAD → CARBON-DIOXIDE + SUC-COA + NADH  (mitochondrion)

Cholinebiosynthesis
1. 2.1.1.103-RXN
   PHOSPHORYL-ETHANOLAMINE + S-ADENOSYLMETHIONINE → H+ + N-methylethanolamine phosphate + ADENOSYL-HOMO-CYS  (cytoplasm)

Choline Biosynthesis
1. 2.1.1.103-RXN
   PHOSPHORYL-ETHANOLAMINE + S-ADENOSYLMETHIONINE → H+ + N-methylethanolamine phosphate + ADENOSYL-HOMO-CYS  (cytoplasm)

Lysophosphatidylcholinebiosynthesis
1. 2.3.1.23-RXN:Lysophosphatidylcholine acyltransferase
   2-Lysophosphatidylcholines [endoplasmic reticulum] + Long-Chain-Acyl-CoAs [plastid] ⇌ PHOSPHATIDYL-CHOLINE [endoplasmic reticulum] + CO-A [plastid] + 4 H+ [plastid]
2. PHOSPHOLIPASE-A2-RXN:Phospholipase, EC 3.1.1.4
   PHOSPHATIDYL-CHOLINE [endoplasmic reticulum] + H2O [cytoplasm] → H+ [cytoplasm] + Fatty-Acids [cytoplasm] + 2-Lysophosphatidylcholines [endoplasmic reticulum]

coniferinmetabolism
1. 2.4.1.111-RXN:Coniferyl-alcohol glucosyltransferase
   UDP_GLUCOSE + CONIFERYL-ALCOHOL → coniferin + UDP + H+  (cytoplasm)
2. CONIFERIN-BETA-GLUCOSIDASE-RXN:Coniferin β-glucosidase, EC 3.2.1.126
   coniferin + H2O → beta-D-Glucose + CONIFERYL-ALCOHOL  (cytoplasm)

coniferin metabolism
1. 2.4.1.111-RXN:Coniferyl-alcohol glucosyltransferase
   UDP_GLUCOSE + CONIFERYL-ALCOHOL → coniferin + UDP + H+  (cytoplasm)
2. CONIFERIN-BETA-GLUCOSIDASE-RXN:Coniferin β-glucosidase, EC 3.2.1.126
   coniferin + H2O → beta-D-Glucose + CONIFERYL-ALCOHOL  (cytoplasm)

monogalactosyldiacylglycerolbiosynthesis
1. UDPGLUCEPIM-RXN:UDP-glucose 4-epimerase, EC 5.1.3.2
   UDP_GLUCOSE ⇌ UDP-D-Galactose  (cytoplasm)
2. 2.4.1.46-RXN:UDP-galactose:DAG galactosyltransferase
   UDP-D-Galactose [cytoplasm] + 1,2-Diacyl-sn-glycerol [plastid] → D-Galactosyl-12-diacyl-glycerols [plastid] + UDP [cytoplasm] + H+ [cytoplasm]

galactolipid biosynthesis I
1. 2.4.1.46-RXN:UDP-galactose:DAG galactosyltransferase
   UDP-D-Galactose [cytoplasm] + 1,2-Diacyl-sn-glycerol [plastid] → D-Galactosyl-12-diacyl-glycerols [plastid] + UDP [cytoplasm] + H+ [cytoplasm]
2. RXN-1225:digalactosyldiacylglycerol synthase, EC 2.4.1.241
   UDP-D-Galactose [cytoplasm] + D-Galactosyl-12-diacyl-glycerols [plastid] → Galactosyl-galactosyl-diacyl-glycerols [plastid] + UDP [cytoplasm] + H+ [cytoplasm]

GDP-mannosebiosynthesisI, colanicacidbuildingblocksbiosynthesis, ascorbatebiosynthesisI(L-galactosepathway), GDP-mannosemetabolism, GDP-mannosebiosynthesisII
1. 2.7.7.13-RXN:Mannose-1-phosphate guanylyltransferase
   H+ + MANNOSE-1P + GTP → GDP-MANNOSE + PPi  (cytoplasm)

L-ascorbate biosynthesis I (plants, L-galactose pathway)
1. 2.7.7.13-RXN:Mannose-1-phosphate guanylyltransferase
   H+ + MANNOSE-1P + GTP → GDP-MANNOSE + PPi  (cytoplasm)
2. MANNPISOM-RXN:Mannose-6-phosphate isomerase, EC 5.3.1.8
   FRUCTOSE-6P ⇌ MANNOSE-6P  (cytoplasm)

PEbiosynthesis
1. 2.7.7.14-RXN
   CTP + H+ + PHOSPHORYL-ETHANOLAMINE → CDP-ETHANOLAMINE + PPi  (mitochondrion)

PCbiosynthesis
1. 2.7.7.15-RXN_m
   CTP + H+ + PHOSPHORYL-CHOLINE ⇌ CDP-CHOLINE + PPi  (mitochondrion)

GDP-glucosebiosynthesis
1. 2.7.7.34-RXN:Glucose-1-phosphate guanylyltransferase
   H+ + GLC-1-P + GTP → PPi + GDP-D-GLUCOSE  (cytoplasm)

Phosphatidylinositolbiosynthesis
1. 2.7.8.11-RXN:phosphatidylinositol synthase
   CDPDIACYLGLYCEROL [plastid] + MYO-INOSITOL [cytoplasm] → L-1-phosphatidyl-inositols [endoplasmic reticulum] + H+ [cytoplasm] + CMP [plastid]

Phosphatidylinositol Biosynthesis
1. 2.7.8.11-RXN:phosphatidylinositol synthase
   CDPDIACYLGLYCEROL [plastid] + MYO-INOSITOL [cytoplasm] → L-1-phosphatidyl-inositols [endoplasmic reticulum] + H+ [cytoplasm] + CMP [plastid]

sucrosedegradationIII
1. 3.2.1.48-RXN:NIL, EC 3.2.1.26
   H2O + Sucrose → beta-D-Glucose + FRU  (cytoplasm)
2. 3.2.1.48-RXN:NIL, EC 3.2.1.26
   H2O + Sucrose → FRU + beta-D-Glucose  (vacuole)

vitaminEbiosynthesis, tyrosinedegradationI
1. 4-HYDROXYPHENYLPYRUVATE-DIOXYGENASE-RXN:NIL, EC 1.13.11.27
   P-HYDROXY-PHENYLPYRUVATE + OXYGEN-MOLECULE → CARBON-DIOXIDE + Homogentisate  (cytoplasm)

vitamin E biosynthesis (tocopherols)
1. 4-HYDROXYPHENYLPYRUVATE-DIOXYGENASE-RXN:NIL, EC 1.13.11.27
   P-HYDROXY-PHENYLPYRUVATE + OXYGEN-MOLECULE → CARBON-DIOXIDE + Homogentisate  (cytoplasm)

glycolysisI, glycolysisIV(plantcytosol)
1. 6PFRUCTPHOS-RXN:NIL, EC 2.7.1.11
   FRUCTOSE-6P + ATP → H+ + FRUCTOSE-16-DIPHOSPHATE + ADP  (cytoplasm)
2. 6PFRUCTPHOS-RXN:NIL, EC 2.7.1.11
   ATP + FRUCTOSE-6P → H+ + FRUCTOSE-16-DIPHOSPHATE + ADP  (plastid)

oxidativeethanoldegradationIII, oxidativeethanoldegradationI, acetateconversiontoacetyl-CoA
1. ACETATE--COA-LIGASE-RXN:acetate--CoA ligase, EC 6.2.1.1
   ATP + Acetate + CO-A → AMP + ACETYL-COA + PPi  (peroxisome)
2. ACETATE--COA-LIGASE-RXN:acetate--CoA ligase, EC 6.2.1.1
   CO-A + ATP + Acetate → AMP + ACETYL-COA + PPi  (plastid)

acetate conversion to acetyl-CoA
1. ACETATE--COA-LIGASE-RXN:acetate--CoA ligase, EC 6.2.1.1
   ATP + Acetate + CO-A → AMP + ACETYL-COA + PPi  (peroxisome)
2. ACETATE--COA-LIGASE-RXN:acetate--CoA ligase, EC 6.2.1.1
   CO-A + ATP + Acetate → AMP + ACETYL-COA + PPi  (plastid)

polyhydroxybutyratebiosynthesis, mevalonatepathway
1. ACETYL-COA-ACETYLTRANSFER-RXN:Acetyl-CoA C-acetyltransferase, EC 2.3.1.9
   ACETOACETYL-COA + CO-A → 2 ACETYL-COA  (peroxisome)

mevalonate pathway I
1. ACETYL-COA-ACETYLTRANSFER-RXN:Acetyl-CoA C-acetyltransferase, EC 2.3.1.9
   ACETOACETYL-COA + CO-A → 2 ACETYL-COA  (peroxisome)

polyhydroxybutanoate biosynthesis
1. ACETYL-COA-ACETYLTRANSFER-RXN:Acetyl-CoA C-acetyltransferase, EC 2.3.1.9
   ACETOACETYL-COA + CO-A → 2 ACETYL-COA  (peroxisome)

salvagepathwaysofpurinenucleosidesII(plant)
1. ADENOSINE-KINASE-RXN:Adenosine kinase, EC 2.7.1.20
   Adenosine + ATP → H+ + AMP + ADP  (cytoplasm)

methioninedegradationI(tohomocysteine), less_thanigreater_thanSless_than/igreater_than-adenosyl-L-methioninecycle
1. ADENOSYLHOMOCYSTEINASE-RXN:Adenosylhomocysteinase, EC 3.3.1.1
   H2O + ADENOSYL-HOMO-CYS → HOMO-CYS + Adenosine  (cytoplasm)

L-methionine degradation I (to L-homocysteine)
1. ADENOSYLHOMOCYSTEINASE-RXN:Adenosylhomocysteinase, EC 3.3.1.1
   H2O + ADENOSYL-HOMO-CYS → HOMO-CYS + Adenosine  (cytoplasm)
2. S-ADENMETSYN-RXN:Methionine adenosyltransferase, EC 2.5.1.6
   H2O + ATP + L-Methionine → Pi + S-ADENOSYLMETHIONINE + PPi  (cytoplasm)

inosine-5'-phosphatebiosynthesisII
1. AIRCARBOXY-RXN:Phosphoribosylaminoimidazole carboxylase, EC 4.1.1.21
   5-PHOSPHORIBOSYL-5-AMINOIMIDAZOLE + CARBON-DIOXIDE → PHOSPHORIBOSYL-CARBOXY-AMINOIMIDAZOLE + 2 H+  (plastid)

glycinebiosynthesisIII
1. ALANINE--GLYOXYLATE-AMINOTRANSFERASE-RXN:Alanine--glyoxylate aminotransferase, EC 2.6.1.44
   L-ALPHA-ALANINE + Glyoxalate → Pyruvate + Glycine  (peroxisome)

glycine biosynthesis III
1. ALANINE--GLYOXYLATE-AMINOTRANSFERASE-RXN:Alanine--glyoxylate aminotransferase, EC 2.6.1.44
   L-ALPHA-ALANINE + Glyoxalate → Pyruvate + Glycine  (peroxisome)

pyruvatefermentationtoethanolII, oxidativeethanoldegradationI
1. ALCOHOL-DEHYDROG-RXN:NIL, EC 1.1.1.1
   NAD + Ethanol ⇌ H+ + NADH + Acetaldehyde  (cytoplasm)

pyruvate fermentation to ethanol II
1. ALCOHOL-DEHYDROG-RXN:NIL, EC 1.1.1.1
   NAD + Ethanol ⇌ H+ + NADH + Acetaldehyde  (cytoplasm)

purinedegradationI(aerobic), salvagepathwaysofpurinenucleosidesII(plant)
1. AMP-DEAMINASE-RXN:NIL, EC 3.5.4.6
   H2O + AMP + H+ → IMP + NH3  (cytoplasm)

purine nucleotides degradation I (plants)
1. AMP-DEAMINASE-RXN:NIL, EC 3.5.4.6
   H2O + AMP + H+ → IMP + NH3  (cytoplasm)
2. IMP-DEHYDROG-RXN:NIL, EC 1.1.1.205
   NAD + H2O + IMP → H+ + NADH + XANTHOSINE-5-PHOSPHATE  (cytoplasm)

ureacycle, citrullinebiosynthesis, argininedegradationI(arginasepathway), argininedegradationVII(arginase3pathway), argininedegradationVI(arginase2pathway)
1. ARGINASE-RXN:Arginase, EC 3.5.3.1
   L-Arginine + H2O → L-ORNITHINE + Urea  (mitochondrion)

L-arginine degradation VII (arginase 3 pathway)
1. ARGINASE-RXN:Arginase, EC 3.5.3.1
   L-Arginine + H2O → L-ORNITHINE + Urea  (mitochondrion)

ureacycle, citrulline-nitricoxidecycle, argininebiosynthesisIII, argininebiosynthesisIV, argininebiosynthesisI, argininebiosynthesisII(acetylcycle)
1. ARGSUCCINSYN-RXN:argininosuccinate synthetase, EC 6.3.4.5
   L-ASPARTATE + ATP + L-CITRULLINE → PPi + H+ + AMP + L-ARGININO-SUCCINATE  (plastid)
2. ARGSUCCINLYA-RXN:Argininosuccinate lyase, EC 4.3.2.1
   L-ARGININO-SUCCINATE → L-Arginine + Fumarate  (plastid)

nitric oxide biosynthesis II
1. ARGSUCCINSYN-RXN:argininosuccinate synthetase, EC 6.3.4.5
   L-ASPARTATE + ATP + L-CITRULLINE → PPi + H+ + AMP + L-ARGININO-SUCCINATE  (plastid)
2. ARGSUCCINLYA-RXN:Argininosuccinate lyase, EC 4.3.2.1
   L-ARGININO-SUCCINATE → L-Arginine + Fumarate  (plastid)

asparaginebiosynthesisII
1. ASNSYNA-RXN:Aspartate--ammonia ligase, EC 6.3.1.1
   ATP + NH3 + L-ASPARTATE → L-Asparagine + H+ + AMP + PPi  (cytoplasm)

L-asparagine biosynthesis II
1. ASNSYNA-RXN:Aspartate--ammonia ligase, EC 6.3.1.1
   ATP + NH3 + L-ASPARTATE → L-Asparagine + H+ + AMP + PPi  (cytoplasm)

asparaginedegradationI
1. ASPARAGHYD-RXN:Asparaginase, EC 3.5.1.1
   H2O + L-Asparagine → L-ASPARTATE + NH3  (cytoplasm)

L-asparagine degradation I
1. ASPARAGHYD-RXN:Asparaginase, EC 3.5.1.1
   H2O + L-Asparagine → L-ASPARTATE + NH3  (cytoplasm)

lysinebiosynthesisVI, homoserinebiosynthesis
1. ASPARTATEKIN-RXN:Aspartate kinase, EC 2.7.2.4
   ATP + L-ASPARTATE → L-BETA-ASPARTYL-P + ADP  (plastid)
2. ASPARTATE-SEMIALDEHYDE-DEHYDROGENASE-RXN:Aspartate-semialdehyde dehydrogenase, EC 1.2.1.11
   L-BETA-ASPARTYL-P + H+ + NADPH → L-ASPARTATE-SEMIALDEHYDE + Pi + NADP  (plastid)

acetyl-CoAbiosynthesis(fromcitrate)
1. ATP-CITRATE-PRO-S--LYASE-RXN:ATP-citrate (pro-S-)-lyase, EC 2.3.3.8
   ATP + Citrate + CO-A → Pi + ACETYL-COA + OXALACETIC_ACID + ADP  (cytoplasm)

acetyl-CoA biosynthesis from citrate
1. ATP-CITRATE-PRO-S--LYASE-RXN:ATP-citrate (pro-S-)-lyase, EC 2.3.3.8
   ATP + Citrate + CO-A → Pi + ACETYL-COA + OXALACETIC_ACID + ADP  (cytoplasm)

isoleucinebiosynthesisI(fromthreonine), isoleucinebiosynthesisIV, isoleucinedegradationI, isoleucinedegradationII
1. BRANCHED-CHAINAMINOTRANSFERILEU-RXN:Branched-chain amino acid aminotransferase, EC 2.6.1.42
   2-KETOGLUTARATE + L-Isoleucine ⇌ L-Glutamate + 2-KETO-3-METHYL-VALERATE  (mitochondrion)
2. BRANCHED-CHAINAMINOTRANSFERILEU-RXN:Branched-chain amino acid aminotransferase, EC 2.6.1.42
   L-Isoleucine + 2-KETOGLUTARATE ⇌ L-Glutamate + 2-KETO-3-METHYL-VALERATE  (plastid)

L-isoleucine degradation II
1. BRANCHED-CHAINAMINOTRANSFERILEU-RXN:Branched-chain amino acid aminotransferase, EC 2.6.1.42
   2-KETOGLUTARATE + L-Isoleucine ⇌ L-Glutamate + 2-KETO-3-METHYL-VALERATE  (mitochondrion)
2. BRANCHED-CHAINAMINOTRANSFERILEU-RXN:Branched-chain amino acid aminotransferase, EC 2.6.1.42
   L-Isoleucine + 2-KETOGLUTARATE ⇌ L-Glutamate + 2-KETO-3-METHYL-VALERATE  (plastid)

leucinedegradationI, leucinebiosynthesis, leucinedegradationIII
1. BRANCHED-CHAINAMINOTRANSFERLEU-RXN:Branched-chain amino acid aminotransferase, EC 2.6.1.42
   2-KETOGLUTARATE + L-Leucine ⇌ L-Glutamate + 2K-4CH3-PENTANOATE  (mitochondrion)
2. BRANCHED-CHAINAMINOTRANSFERLEU-RXN:Branched-chain amino acid aminotransferase, EC 2.6.1.42
   L-Leucine + 2-KETOGLUTARATE ⇌ L-Glutamate + 2K-4CH3-PENTANOATE  (plastid)

L-leucine degradation III
1. BRANCHED-CHAINAMINOTRANSFERLEU-RXN:Branched-chain amino acid aminotransferase, EC 2.6.1.42
   2-KETOGLUTARATE + L-Leucine ⇌ L-Glutamate + 2K-4CH3-PENTANOATE  (mitochondrion)
2. BRANCHED-CHAINAMINOTRANSFERLEU-RXN:Branched-chain amino acid aminotransferase, EC 2.6.1.42
   L-Leucine + 2-KETOGLUTARATE ⇌ L-Glutamate + 2K-4CH3-PENTANOATE  (plastid)

valinedegradationI, valinedegradationII, valinebiosynthesis
1. BRANCHED-CHAINAMINOTRANSFERVAL-RXN:Branched-chain amino acid aminotransferase, EC 2.6.1.42
   L-Valine + 2-KETOGLUTARATE ⇌ 2-KETO-ISOVALERATE + L-Glutamate  (mitochondrion)
2. BRANCHED-CHAINAMINOTRANSFERVAL-RXN:Branched-chain amino acid aminotransferase, EC 2.6.1.42
   L-Valine + 2-KETOGLUTARATE ⇌ 2-KETO-ISOVALERATE + L-Glutamate  (plastid)

L-valine degradation II
1. BRANCHED-CHAINAMINOTRANSFERVAL-RXN:Branched-chain amino acid aminotransferase, EC 2.6.1.42
   L-Valine + 2-KETOGLUTARATE ⇌ 2-KETO-ISOVALERATE + L-Glutamate  (mitochondrion)
2. BRANCHED-CHAINAMINOTRANSFERVAL-RXN:Branched-chain amino acid aminotransferase, EC 2.6.1.42
   L-Valine + 2-KETOGLUTARATE ⇌ 2-KETO-ISOVALERATE + L-Glutamate  (plastid)

citrullinedegradation
1. CARBAMATE-KINASE-RXN:Carbamate kinase, EC 2.7.2.2
   NH3 + ATP + CARBON-DIOXIDE ⇌ 2 H+ + CARBAMOYL-P + ADP  (plastid)

L-citrulline degradation
1. CARBAMATE-KINASE-RXN:Carbamate kinase, EC 2.7.2.2
   NH3 + ATP + CARBON-DIOXIDE ⇌ 2 H+ + CARBAMOYL-P + ADP  (plastid)
2. ORNCARBAMTRANSFER-RXN:Ornithine carbamoyltransferase, EC 2.1.3.3
   L-ORNITHINE + CARBAMOYL-P ⇌ H+ + Pi + L-CITRULLINE  (plastid)

phenylalaninebiosynthesisII
1. CARBOXYCYCLOHEXADIENYL-DEHYDRATASE-RXN:Carboxycyclohexadienyl dehydratase, EC 4.2.1.91
   L-arogenate + H+ → L-Phenylalanine + H2O + CARBON-DIOXIDE  (plastid)

pyrimidineribonucleotidesinterconversion, salvagepathwaysofpyrimidineribonucleotides
1. CDPKIN-RXN:NIL, EC 2.7.4.6
   ATP + CDP → CTP + ADP  (mitochondrion)
2. CDPKIN-RXN:NIL, EC 2.7.4.6
   ADP + CTP ⇌ CDP + ATP  (plastid)

cellulosebiosynthesis
1. CELLULOSE-SYNTHASE-UDP-FORMING-RXN:Cellulose synthase (UDP-forming), EC 2.4.1.12
   UDP_GLUCOSE → UDP + CELLULOSE  (cytoplasm)

cellulose biosynthesis
1. CELLULOSE-SYNTHASE-UDP-FORMING-RXN:Cellulose synthase (UDP-forming), EC 2.4.1.12
   UDP_GLUCOSE → UDP + CELLULOSE  (cytoplasm)

phenylalaninebiosynthesisI, phenylalaninebiosynthesisII, tyrosinebiosynthesisI, tyrosinebiosynthesisII, tyrosinebiosynthesisIII
1. CHORISMATEMUT-RXN:Chorismate mutase, EC 5.4.99.5
   Chorismate → Prephenate  (plastid)

L-phenylalanine biosynthesis I
1. CHORISMATEMUT-RXN:Chorismate mutase, EC 5.4.99.5
   Chorismate → Prephenate  (plastid)

L-tyrosine biosynthesis III
1. CHORISMATEMUT-RXN:Chorismate mutase, EC 5.4.99.5
   Chorismate → Prephenate  (plastid)
2. PREPHENATE-TRANSAMINE-RXN:glutamate-prephenate aminotransferase, EC 2.6.1.79
   Prephenate + L-Glutamate → 2-KETOGLUTARATE + L-arogenate  (plastid)

methioninebiosynthesisII
1. CYSPH-RXN:NIL, EC 2.5.1.-
   L-Cysteine + O-PHOSPHO-L-HOMOSERINE → L-CYSTATHIONINE + Pi  (plastid)

methioninebiosynthesisI, methioninebiosynthesisII, homocysteineandcysteineinterconversion
1. CYSTATHIONINE-BETA-LYASE-RXN:Cystathionine β-lyase, EC 4.4.1.8
   L-CYSTATHIONINE + H2O → NH3 + HOMO-CYS + Pyruvate  (plastid)

homocysteine and cysteine interconversion
1. CYSTATHIONINE-BETA-LYASE-RXN:Cystathionine β-lyase, EC 4.4.1.8
   L-CYSTATHIONINE + H2O → NH3 + HOMO-CYS + Pyruvate  (plastid)
2. RXN-15130:Cystathionine γ-lyase, EC 4.4.1.1
   L-CYSTATHIONINE + H2O → NH3 + L-Cysteine + 2-OXOBUTANOATE  (plastid)

Triacylglycerolbiosynthesis
1. DIACYLGLYCEROL-O-ACYLTRANSFERASE-RXN:diacylglycerol acyltransferase, EC 2.3.1.20
   1,2-Diacyl-sn-glycerol + Long-Chain-Acyl-CoAs → Triacylglycerols + 4 H+ + CO-A  (plastid)

formylTHFbiosynthesisI, tetrahydrofolatebiosynthesisII, formylTHFbiosynthesisII, tetrahydrofolatebiosynthesisI
1. DIHYDROFOLATEREDUCT-RXN:Dihydrofolate reductase, EC 1.5.1.3
   H+ + Dihydrofolate + NADPH → Tetrahydrofolate + NADP  (mitochondrion)

tetrahydrofolate biosynthesis II
1. DIHYDROFOLATEREDUCT-RXN:Dihydrofolate reductase, EC 1.5.1.3
   H+ + Dihydrofolate + NADPH → Tetrahydrofolate + NADP  (mitochondrion)

phosphatidylethanolaminebiosynthesisII
1. ETHANOLAMINEPHOSPHOTRANSFERASE-RXN:Ethanolaminephosphotransferase, EC 2.7.8.1
   1,2-Diacyl-sn-glycerol [endoplasmic reticulum] + CDP-ETHANOLAMINE [mitochondrion] → H+ [cytoplasm] + CMP [mitochondrion] + L-1-PHOSPHATIDYL-ETHANOLAMINE [endoplasmic reticulum]

phosphatidylethanolaminebiosynthesisII, cholinebiosynthesisI
1. ETHANOLAMINE-KINASE-RXN:Ethanolamine kinase, EC 2.7.1.82
   ATP + ETHANOL-AMINE → H+ + PHOSPHORYL-ETHANOLAMINE + ADP  (cytoplasm)

glycolysisI, gluconeogenesis, formaldehydeassimilationIII(dihydroxyacetonecycle), Calvin-Benson-Basshamcycle
1. F16BDEPHOS-RXN:Fructose-bisphosphatase, EC 3.1.3.11
   FRUCTOSE-16-DIPHOSPHATE + H2O → FRUCTOSE-6P + Pi  (cytoplasm)
2. F16BDEPHOS-RXN:Fructose-bisphosphatase, EC 3.1.3.11
   FRUCTOSE-16-DIPHOSPHATE + H2O → Pi + FRUCTOSE-6P  (plastid)

nitratereductionII(assimilatory), nitratereductionVI(assimilatory)
1. FERREDOXIN--NITRITE-REDUCTASE-RXN:Ferredoxin--nitrite reductase, EC 1.7.7.1
   6 Reduced_ferredoxins + 8 H+ + Nitrite → NH3 + 2 H2O + 6 Oxidized_ferredoxins  (plastid)

Fe(III)-reductionandFe(II)transport
1. FERRIC-CHELATE-REDUCTASE-RXN:Ferric-chelate reductase, EC 1.16.1.7
   2 FeIII + NADH → H+ + NAD + 2 FeII  (cytoplasm)

iron reduction and absorption
1. FERRIC-CHELATE-REDUCTASE-RXN:Ferric-chelate reductase, EC 1.16.1.7
   2 FeIII + NADH → H+ + NAD + 2 FeII  (cytoplasm)

formylTHFbiosynthesisI, formylTHFbiosynthesisII, folatetransformations, purinedegradationIII(anaerobic), purinedegradationII(anaerobic), folatepolyglutamylationI, formaldehydeoxidationV(tetrahydrofolatepathway)
1. FORMATETHFLIG-RXN:Formate--tetrahydrofolate ligase, EC 6.3.4.3
   Formate [plastid] + Tetrahydrofolate [plastid] + ATP [plastid] → Pi [cytoplasm] + ADP [plastid] + 10-FORMYL-THF [plastid]

formylTHFbiosynthesisI, folatetransformations
1. FORMYLTHFDEFORMYL-RXN:Formyltetrahydrofolate deformylase, EC 3.5.1.10
   H2O + 10-FORMYL-THF → H+ + Formate + Tetrahydrofolate  (plastid)

sucrosedegradationIII, sucrosedegradationI
1. FRUCTOKINASE-RXN:Fructokinase, EC 2.7.1.4
   ATP + FRU → H+ + FRUCTOSE-6P + ADP  (cytoplasm)

superpathwayofglyoxylatecycle, TCAcyclevariationIII(eukaryotic), TCAcyclevariationIV
1. FUMHYDR-RXN:Fumarate hydratase, EC 4.2.1.2
   H2O + Fumarate ⇌ L-Malate  (cytoplasm)
2. FUMHYDR-RXN:Fumarate hydratase, EC 4.2.1.2
   Fumarate + H2O ⇌ L-Malate  (mitochondrion)

glutamatedegradationIV, 4-aminobutyratedegradationI
1. GABATRANSAM-RXN:4-aminobutyrate aminotransferase, EC 2.6.1.19
   4-AMINO-BUTYRATE + 2-KETOGLUTARATE → SUCC-S-ALD + L-Glutamate  (mitochondrion)
2. SUCCINATE-SEMIALDEHYDE-DEHYDROGENASE-RXN:Succinate-semialdehyde dehydrogenase, EC 1.2.1.24
   H2O + SUCC-S-ALD + NAD → 2 H+ + NADH + Succinate  (mitochondrion)

4-aminobutanoate degradation I
1. GABATRANSAM-RXN:4-aminobutyrate aminotransferase, EC 2.6.1.19
   4-AMINO-BUTYRATE + 2-KETOGLUTARATE → SUCC-S-ALD + L-Glutamate  (mitochondrion)
2. SUCCINATE-SEMIALDEHYDE-DEHYDROGENASE-RXN:Succinate-semialdehyde dehydrogenase, EC 1.2.1.24
   H2O + SUCC-S-ALD + NAD → 2 H+ + NADH + Succinate  (mitochondrion)

glycolysisI, gluconeogenesis, glycolysisIV(plantcytosol), formaldehydeassimilationIII(dihydroxyacetonecycle)
1. GAPOXNPHOSPHN-RXN:Glyceraldehyde 3-phosphate dehydrogenase (phosphorylating), EC 1.2.1.12
   Glyceraldehyde3-phosphate + Pi + NAD ⇌ H+ + NADH + 1,3-Bisphospho-D-glycerate  (cytoplasm)
2. GAPOXNPHOSPHN-RXN:Glyceraldehyde 3-phosphate dehydrogenase (phosphorylating), EC 1.2.1.12
   Glyceraldehyde3-phosphate + Pi + NAD ⇌ H+ + NADH + 1,3-Bisphospho-D-glycerate  (plastid)

5-aminoimidazoleribonucleotidebiosynthesisII, tetrahydrofolatebiosynthesisI
1. GART-RXN:Phosphoribosylglycinamide formyltransferase, EC 2.1.2.2
   5-PHOSPHO-RIBOSYL-GLYCINEAMIDE + 10-FORMYL-THF → Tetrahydrofolate + 5-P-RIBOSYL-N-FORMYLGLYCINEAMIDE + H+  (plastid)

formylTHFbiosynthesisI, formylTHFbiosynthesisII, folatetransformations, photorespiration
1. GCVMULTI-RXN:NIL
   Tetrahydrofolate + Glycine + NAD → CARBON-DIOXIDE + NH3 + METHYLENE-THF + NADH  (mitochondrion)

starchbiosynthesis, glycogenbiosynthesisI(fromADP-D-Glucose)
1. GLUC1PADENYLTRANS-RXN:Glucose-1-phosphate adenylyltransferase, EC 2.7.7.27
   ATP + GLC-1-P + H+ → ADP-D-GLUCOSE + PPi  (plastid)
2. GLYCOGENSYN-RXN:Starch (bacterial glycogen) synthase, EC 2.4.1.21
   ADP-D-GLUCOSE → STARCH + ADP  (plastid)

glycogen biosynthesis I (from ADP-D-Glucose)
1. GLUC1PADENYLTRANS-RXN:Glucose-1-phosphate adenylyltransferase, EC 2.7.7.27
   ATP + GLC-1-P + H+ → ADP-D-GLUCOSE + PPi  (plastid)
2. GLYCOGENSYN-RXN:Starch (bacterial glycogen) synthase, EC 2.4.1.21
   ADP-D-GLUCOSE → STARCH + ADP  (plastid)

sucrosebiosynthesis, colanicacidbuildingblocksbiosynthesis, galactosedegradationII, UDP-galactosebiosynthesis(salvagepathwayfromgalactoseusingUDP-glucose), glycogenbiosynthesisII(fromUDP-D-Glucose), sucrosedegradationIII
1. GLUC1PURIDYLTRANS-RXN:UTP--glucose-1-phosphate uridylyltransferase, EC 2.7.7.9
   UTP + H+ + GLC-1-P ⇌ PPi + UDP_GLUCOSE  (cytoplasm)

sucrose degradation II (sucrose synthase)
1. GLUC1PURIDYLTRANS-RXN:UTP--glucose-1-phosphate uridylyltransferase, EC 2.7.7.9
   UTP + H+ + GLC-1-P ⇌ PPi + UDP_GLUCOSE  (cytoplasm)
2. SUCROSE-SYNTHASE-RXN:Sucrose synthase, EC 2.4.1.13
   Sucrose + UDP + H+ → UDP_GLUCOSE + FRU  (cytoplasm)

glycogen biosynthesis II (from UDP-D-Glucose)
1. GLUC1PURIDYLTRANS-RXN:UTP--glucose-1-phosphate uridylyltransferase, EC 2.7.7.9
   UTP + H+ + GLC-1-P ⇌ PPi + UDP_GLUCOSE  (cytoplasm)

D-galactose degradation I (Leloir pathway)
1. GLUC1PURIDYLTRANS-RXN:UTP--glucose-1-phosphate uridylyltransferase, EC 2.7.7.9
   UTP + H+ + GLC-1-P ⇌ PPi + UDP_GLUCOSE  (cytoplasm)

glycogendegradationI, trehalosedegradationII(trehalase), glycolysisIII, GDP-glucosebiosynthesis, trehalosedegradationV, glucoseandglucose-1-phosphatedegradation
1. GLUCOKIN-RXN:Glucokinase, EC 2.7.1.2
   ATP + beta-D-Glucose → H+ + ADP + GLC-6-P  (cytoplasm)
2. GLUCOKIN-RXN:Glucokinase, EC 2.7.1.2
   ATP + beta-D-Glucose → H+ + ADP + GLC-6-P  (plastid)

glycolysis III (from glucose)
1. GLUCOKIN-RXN:Glucokinase, EC 2.7.1.2
   ATP + beta-D-Glucose → H+ + ADP + GLC-6-P  (cytoplasm)
2. GLUCOKIN-RXN:Glucokinase, EC 2.7.1.2
   ATP + beta-D-Glucose → H+ + ADP + GLC-6-P  (plastid)

trehalose degradation V
1. GLUCOKIN-RXN:Glucokinase, EC 2.7.1.2
   ATP + beta-D-Glucose → H+ + ADP + GLC-6-P  (cytoplasm)
2. GLUCOKIN-RXN:Glucokinase, EC 2.7.1.2
   ATP + beta-D-Glucose → H+ + ADP + GLC-6-P  (plastid)

trehalose degradation II (cytosolic)
1. GLUCOKIN-RXN:Glucokinase, EC 2.7.1.2
   ATP + beta-D-Glucose → H+ + ADP + GLC-6-P  (cytoplasm)
2. GLUCOKIN-RXN:Glucokinase, EC 2.7.1.2
   ATP + beta-D-Glucose → H+ + ADP + GLC-6-P  (plastid)

tetrapyrrolebiosynthesisI, tRNAchargingpathway
1. GLURS-RXN:Glutamate--tRNA ligase, EC 6.1.1.17
   H+ + ATP + L-Glutamate + GLT_tRNAs → Charged GLT tRNAs + PPi + AMP  (cytoplasm)

tetrapyrrole biosynthesis I (from glutamate)
1. GLURS-RXN:Glutamate--tRNA ligase, EC 6.1.1.17
   H+ + ATP + L-Glutamate + GLT_tRNAs → Charged GLT tRNAs + PPi + AMP  (cytoplasm)

alaninedegradationII(toD-lactate)
1. GLUTAMATE-DEHYDROGENASE-RXN:Glutamate dehydrogenase, EC 1.4.1.2
   L-Glutamate + NAD + H2O → H+ + 2-KETOGLUTARATE + NH3 + NADH  (mitochondrion)

argininebiosynthesisII(acetylcycle)
1. GLUTAMATE-N-ACETYLTRANSFERASE-RXN:Glutamate N-acetyltransferase, EC 2.3.1.35
   L-Glutamate + N-ALPHA-ACETYLORNITHINE → ACETYL-GLU + L-ORNITHINE  (plastid)

glutamatebiosynthesisV, ammoniaassimilationcycleII
1. GLUTAMATE-SYNTHASE-FERREDOXIN-RXN:Glutamate synthase (ferredoxin), EC 1.4.7.1
   2-KETOGLUTARATE + 2 H+ + L-Glutamine + 2 Reduced_ferredoxins → 2 Oxidized_ferredoxins + 2 L-Glutamate  (plastid)

L-glutamate biosynthesis V
1. GLUTAMATE-SYNTHASE-FERREDOXIN-RXN:Glutamate synthase (ferredoxin), EC 1.4.7.1
   2-KETOGLUTARATE + 2 H+ + L-Glutamine + 2 Reduced_ferredoxins → 2 Oxidized_ferredoxins + 2 L-Glutamate  (plastid)

glutamatebiosynthesisIV, ammoniaassimilationcycleII
1. GLUTAMATE-SYNTHASE-NADH-RXN:NIL, EC 1.4.1.14
   2-KETOGLUTARATE + H+ + NADH + L-Glutamine → NAD + 2 L-Glutamate  (plastid)

L-glutamate biosynthesis IV
1. GLUTAMATE-SYNTHASE-NADH-RXN:NIL, EC 1.4.1.14
   2-KETOGLUTARATE + H+ + NADH + L-Glutamine → NAD + 2 L-Glutamate  (plastid)

glutathioneredoxreactionsI
1. GLUTATHIONE-PEROXIDASE-RXN:NIL, EC 1.11.1.9
   HYDROGEN-PEROXIDE + 2 GSH → OXIDIZED-GLUTATHIONE + 2 H2O  (plastid)